Lysine biosynthesis in Helcococcus kunzii
Subsystem of 40091.23 (emmamglass/PATHGENN), a genome-scale metabolic model of Helcococcus kunzii. It holds 9 reactions and 13 genes.
The model file names no subsystems; reactions are grouped by the subsystem or pathway that their identifiers have in BiGG, VMH, KEGG or MetaCyc, so a group may be only a fragment of its pathway.
The model names genes by KEGG entries, such as mpz:Marpi_0578. These are probably homologs, not this organism's own genes.

1. N6-Acetyl-LL-2,6-diaminoheptanedioate amidohydrolase, EC 3.5.1.47
   N-acetyl-LL-2,6-diaminopimelate + H2O ⇌ LL-2,6-Diaminopimelate + Acetate  (cytosol)
   Genes: mpz:Marpi_0578

2. N-Succinyl-LL-2,6-diaminoheptanedioate amidohydrolase, EC 3.5.1.18
   N-Succinyl-L-2,6-diaminopimelate + H2O ⇌ Succinate + LL-2,6-Diaminopimelate  (cytosol)
   Genes: ciu:G4D55_01885 or efc:EFAU004_02072 or lacy:A4V08_35160

3. LL-2,6-Diaminoheptanedioate 2-epimerase, EC 5.1.1.7
   LL-2,6-Diaminopimelate ⇌ meso-2,6-Diaminopimelate  (cytosol)

4. Udp-N-Acetylmuramoyl-L-Alanyl-D-Glutamate:(L)-Meso-2,6-Diaminoheptanedioate Gamma-Ligase (Adp-Forming), EC 6.3.2.13
   meso-2,6-Diaminopimelate + ATP + UDP-N-acetylmuramoyl-L-alanyl-D-glutamate → UDP-N-acetylmuramoyl-L-alanyl-D-gamma-glutamyl-meso-2-6-diaminopimelate + ADP + Phosphate + H+  (cytosol)
   Genes: smur:BWP33_05770

5. UDP-N-acetylmuramoyl-L-alanyl-D-glutamyl-meso-2,6-diaminopimeloyl-D-alanyl-D-alanine synthetase, EC 6.3.2.10, 6.3.2.15
   Ala-Ala + ATP + UDP-N-acetylmuramoyl-L-alanyl-D-gamma-glutamyl-meso-2-6-diaminopimelate ⇌ ADP + Phosphate + H+ + UDP-N-acetylmuramoyl-L-alanyl-D-glutamyl-6-carboxy-L-lysyl-D-alanyl- D-alanine  (cytosol)
   Genes: slac:SKTS_14590 or dsf:UWK_01734 or apr:Apre_0436 or hmo:HM1_1592 or halk:CUU95_12670

6. DAP-decarboxylase, EC 4.1.1.20
   H+ + meso-2,6-Diaminopimelate → CO2 + L-Lysine  (cytosol)
   Genes: cgo:Corgl_0446

7. 2-Aminoadipic Aminotransferase, EC 2.6.1.39
   L-2-Aminoadipate + 2-Oxoglutarate ⇌ 2-Oxoadipate + L-Glutamate  (cytosol)
   Genes: dml:Dmul_28110 or clb:Clo1100_2190

8. Acetyl-L,L-diaminopimelate aminotransferase, EC 2.6.1.-
   2-Oxoglutarate + N-acetyl-LL-2,6-diaminopimelate ⇌ L-Glutamate + L-2-Acetamido-6-oxopimelate  (cytosol)

9. Acetyl-CoA:L-2,3,4,5-tetrahydrodipicolinate N2-acetyltransferase, EC 2.3.1.89
   tetrahydrodipicolinate + H2O + Acetyl-CoA ⇌ L-2-Acetamido-6-oxopimelate + CoA  (cytosol)